One subsystem of SRR9220087.asm1 (Gibbons-Lab/2021_microbiome_course_data), a genome-scale metabolic model of an organism or community that the file does not name: 8 reactions and 15 genes.
The model file names no subsystems; reactions are grouped by the subsystem or pathway that their identifiers have in BiGG, VMH, KEGG or MetaCyc, so a group may be only a fragment of its pathway.

- L-Glutamine + H2O => L-Glutamate + Ammonium in the periplasm. Glutaminase (EC 1.4.1.13, 1.4.7.1, 3.5.1.2, 3.5.1.38, 4.3.3.6, 6.3.4.2, 6.3.5.2, 6.3.5.4, 6.3.5.5), encoded by k141_26_43.
- N-Acetyl-D-glucosamine 1-phosphate + H+ + UTP <=> Diphosphate + UDP-N-acetyl-D-galactosamine in the cytosol. UDP N acetylglucosamine diphosphorylase (EC 2.7.7.23), encoded by k141_12_12.
- ATP + L-Glutamate + Ammonium => ADP + L-Glutamine + H+ + Phosphate in the cytosol. Glutamine synthetase (EC 6.3.1.2), encoded by k141_75_23.
- L-Glutamine + H2O => L-Glutamate + Ammonium in the cytosol. Glutaminase (EC 1.4.1.13, 1.4.7.1, 3.5.1.2, 3.5.1.38, 4.3.3.6, 6.3.4.2, 6.3.5.2, 6.3.5.4, 6.3.5.5), encoded by k141_12_16 or k141_12_33 or k141_12_34 or k141_26_44 or k141_74_105 or (k141_46_24 and k141_46_25).
- L-Glutamate + H2O + NAD+ <=> 2-Oxoglutarate + H+ + NADH + Ammonium in the cytosol. Glutamate dehydrogenase  NAD (EC 1.4.1.2, 1.4.1.3, 1.4.1.4), encoded by k141_17_5.
- L-Glutamate + H2O + NADP+ <=> 2-Oxoglutarate + H+ + NADPH + Ammonium in the cytosol. Glutamate dehydrogenase (NADP) (EC 1.4.1.13, 1.4.1.3, 1.4.1.4), encoded by k141_17_5 or (k141_12_16 and k141_66_12).
- 2-Oxoglutarate + L-Glutamine + H+ + NADH => 2 L-Glutamate + NAD+ in the cytosol. Glutamate synthase  NADH2 (EC 1.4.1.14), encoded by k141_12_16 or k141_66_12 or k141_74_51 or (k141_66_11 and k141_66_12).
- 2-Oxoglutarate + L-Glutamine + H+ + NADPH => 2 L-Glutamate + NADP+ in the cytosol. Glutamate synthase (NADPH) (EC 1.4.1.13), encoded by k141_12_16 or k141_61_28 or k141_66_12 or k141_74_51 or (k141_12_16 and k141_66_12) or (k141_66_11 and k141_66_12).

Genes: k141_75_23, k141_17_5, k141_12_16, k141_66_12, k141_12_33, k141_12_34, k141_26_44, k141_74_105, k141_46_24, k141_46_25, k141_26_43, k141_74_51, k141_66_11, k141_61_28, k141_12_12

Subsystem: Glutamate metabolism